Glyoxylate and dicarboxylate metabolism - Rahnella aquatilis HX2
KEGG pathway raa00630
Organism: Rahnella aquatilis HX2 (Prokaryotes > Bacteria > Enterobacteria > Rahnella)
Projected from a reference pathway through KEGG orthologs, so not all of it need apply to this organism.
Class: Metabolism > Carbohydrate metabolism

Glyoxylate cycle (module M00012, complete in this genome):
1) Acetyl-CoA + Oxaloacetate <=> Citrate. Citrate + CoA <=> Acetyl-CoA + H2O + Oxaloacetate (R00351, EC 2.3.3.1). Catalysed by citrate synthase: gltA (Q7S_15910).
2) Citrate <=> cis-Aconitate. Citrate <=> cis-Aconitate + H2O (R01325, EC 4.2.1.3). Catalysed by aconitate hydratase: Q7S_12960; aconitate hydratase 2 / 2-methylisocitrate dehydratase: Q7S_18800.
3) cis-Aconitate <=> Isocitrate. Isocitrate <=> cis-Aconitate + H2O (R01900, EC 4.2.1.3). Catalysed by aconitate hydratase: Q7S_12960; aconitate hydratase 2 / 2-methylisocitrate dehydratase: Q7S_18800.
4) Isocitrate => Glyoxylate. Isocitrate <=> Succinate + Glyoxylate (R00479, EC 4.1.3.1). Catalysed by isocitrate/methylisocitrate lyase: Q7S_20905.
5) Acetyl-CoA + Glyoxylate <=> (S)-Malate. (S)-Malate + CoA <=> Acetyl-CoA + H2O + Glyoxylate (R00472, EC 2.3.3.9). Catalysed by malate synthase: Q7S_20910.
6) (S)-Malate <=> Oxaloacetate. (S)-Malate + NAD+ <=> Oxaloacetate + NADH + H+ (R00342, EC 1.1.1.37). Catalysed by malate dehydrogenase: Q7S_02315.

Further reactions:
* 2-Phosphoglycolate => Glycolate. 2-Phosphoglycolate + H2O <=> Glycolate + Orthophosphate (R01334, EC 3.1.3.18). Catalysed by phosphoglycolate phosphatase: Q7S_01355.
* Hydrogen peroxide => Oxygen. 2 Hydrogen peroxide <=> Oxygen + 2 H2O (R00009, EC 1.11.1.6). Catalysed by catalase: Q7S_06160, katE (Q7S_21165).
* Glycine => L-Serine. 5,10-Methylenetetrahydrofolate + Glycine + H2O <=> Tetrahydrofolate + L-Serine (R00945, EC 2.1.2.1). Catalysed by glycine hydroxymethyltransferase: glyA (Q7S_04910).
* Hydroxypyruvate => D-Glycerate. D-Glycerate + NAD+ <=> Hydroxypyruvate + NADH + H+ (R01388, EC 1.1.1.81). Catalysed by glyoxylate/hydroxypyruvate/2-ketogluconate reductase: Q7S_00065; glyoxylate/hydroxypyruvate reductase: Q7S_08190.
* Hydroxypyruvate => D-Glycerate. D-Glycerate + NADP+ <=> Hydroxypyruvate + NADPH + H+ (R01392, EC 1.1.1.79, 1.1.1.81). Catalysed by glyoxylate/hydroxypyruvate/2-ketogluconate reductase: Q7S_00065; glyoxylate/hydroxypyruvate reductase: Q7S_08190.
* Glycine => Ammonia. Glycine + Tetrahydrofolate + NAD+ <=> 5,10-Methylenetetrahydrofolate + Ammonia + CO2 + NADH + H+ (R01221, EC 1.4.1.27). Catalysed by glycine cleavage system P protein (glycine dehydrogenase): Q7S_17605; dihydrolipoyl dehydrogenase: Q7S_18855; glycine cleavage system T protein (aminomethyltransferase): gcvT (Q7S_17615); glycine cleavage system H protein: Q7S_17610.
* Glyoxylate => 2-Hydroxy-3-oxopropanoate. 2 Glyoxylate <=> 2-Hydroxy-3-oxopropanoate + CO2 (R00013, EC 4.1.1.47). Catalysed by tartronate-semialdehyde synthase: Q7S_01455.
* Formate <=> CO2. Formate + NAD+ <=> H+ + CO2 + NADH (R00519, EC 1.17.1.9). Catalysed by formate dehydrogenase iron-sulfur subunit: Q7S_00215; formate dehydrogenase subunit gamma: Q7S_00220.
* Glycolaldehyde <=> Glycolate. Glycolaldehyde + NAD+ + H2O <=> Glycolate + NADH + H+ (R01333, EC 1.2.1.21). Catalysed by lactaldehyde dehydrogenase / glycolaldehyde dehydrogenase: Q7S_24366.
* Glycolate <=> Glyoxylate. Glycolate + NADP+ <=> Glyoxylate + NADPH + H+ (R00465, EC 1.1.1.79). Catalysed by glyoxylate/hydroxypyruvate/2-ketogluconate reductase: Q7S_00065; glyoxylate/hydroxypyruvate reductase: Q7S_08190.
* L-Glutamate => L-Glutamine. ATP + L-Glutamate + Ammonia <=> ADP + Orthophosphate + L-Glutamine (R00253, EC 6.3.1.2). Catalysed by glutamine synthetase: glnA (Q7S_22265).
* Hydroxypyruvate <=> 2-Hydroxy-3-oxopropanoate (R01394, EC 5.3.1.22). Catalysed by hydroxypyruvate isomerase: Q7S_01460.
* D-Glycerate <=> 2-Hydroxy-3-oxopropanoate. D-Glycerate + NAD+ <=> 2-Hydroxy-3-oxopropanoate + NADH + H+ (R01745, EC 1.1.1.60). Catalysed by 2-hydroxy-3-oxopropionate reductase: Q7S_01465, garR (Q7S_03005).
* D-Glycerate <=> 2-Hydroxy-3-oxopropanoate. D-Glycerate + NADP+ <=> 2-Hydroxy-3-oxopropanoate + NADPH + H+ (R01747, EC 1.1.1.60). Catalysed by 2-hydroxy-3-oxopropionate reductase: Q7S_01465, garR.
* D-Glycerate => 2-Phospho-D-glycerate. D-Glycerate + ATP <=> 2-Phospho-D-glycerate + ADP (R08572, EC 2.7.1.165). Catalysed by glycerate 2-kinase: Q7S_01485, Q7S_03010.
* Acetate => Acetyl-CoA. ATP + Acetate + CoA <=> AMP + Diphosphate + Acetyl-CoA (R00235, EC 6.2.1.1). Catalysed by acetyl-CoA synthetase: Q7S_01925.
* 4-Hydroxy-2-oxoglutarate <=> Pyruvate + Glyoxylate (R00470, EC 4.1.3.42). Catalysed by 2-dehydro-3-deoxyphosphogluconate aldolase / (4S)-4-hydroxy-2-oxoglutarate aldolase: Q7S_10155, Q7S_11880.
* N-Formylderivatives => Formate. N-Formyl-L-glutamate + H2O <=> Formate + L-Glutamate (R00525, EC 3.5.1.68). Catalysed by N-formylglutamate deformylase: Q7S_10910.
* N-Formylderivatives => Formate. 10-Formyltetrahydrofolate + H2O <=> Formate + Tetrahydrofolate (R00944, EC 3.5.1.10). Catalysed by formyltetrahydrofolate deformylase: purU (Q7S_13200).

Compounds on the reference map, across all species:
Oxygen; CO2; Ammonia; Pyruvate; Acetyl-CoA; L-Glutamate; 2-Oxoglutarate; Hydrogen peroxide; Acetate; Oxaloacetate; Glycine; Succinate; Glyoxylate; L-Aspartate; Formate; L-Glutamine; L-Serine; Succinyl-CoA; Propanoyl-CoA; Glycerone phosphate; Butanoyl-CoA; (S)-Malate; Citrate; Glycolate; Hydroxypyruvate; 3-Phospho-D-glycerate; Oxalate; D-Glycerate; Glycolaldehyde; Isocitrate; Oxalyl-CoA; Acetoacetyl-CoA; cis-Aconitate; meso-Tartaric acid; 2-Phospho-D-glycerate; (S)-Methylmalonyl-CoA; Formyl-CoA; Crotonoyl-CoA; Pentanoyl-CoA; (R,R)-Tartaric acid; Dihydroxyfumarate; 2-Phosphoglycolate; 4-Hydroxy-2-oxoglutarate; 2-Hydroxy-3-oxopropanoate; D-Ribulose 1,5-bisphosphate; (R)-Methylmalonyl-CoA; Ethylene glycol; Mesaconate; 3-Ethylmalate; 3-Oxalomalate; 3-Propylmalate; Formyl phosphate; 2-Hydroxy-3-oxoadipate; 2-Hydroxy-3-oxosuccinate; trans-2,3-Epoxysuccinate; (R)-3-Hydroxybutanoyl-CoA; L-threo-3-Methylaspartate; L-Malyl-CoA; Iminoaspartate; L-erythro-3-Methylmalyl-CoA; 2-Methylfumaryl-CoA; N-Formylderivatives; (2S)-Ethylmalonyl-CoA; (2S)-Methylsuccinyl-CoA; D-erythro-3-Hydroxyaspartate; (2R)-Ethylmalonyl-CoA; D-Ribulose 1-phosphate

Modules complete in this genome:
* Glyoxylate cycle (M00012)
* Glycine cleavage system (M00621)

Related pathways:
* Glycolysis / Gluconeogenesis; Citrate cycle (TCA cycle); Pentose phosphate pathway; Ascorbate and aldarate metabolism; Fatty acid degradation; Purine metabolism; Alanine, aspartate and glutamate metabolism; Glycine, serine and threonine metabolism; Cysteine and methionine metabolism; Pyruvate metabolism; Carbon fixation by Calvin cycle; Vitamin B6 metabolism; Nitrogen metabolism
